One subsystem of EMBL GEMs Lachnobacterium bovis DSM 14045, a genome-scale metabolic model of Lachnobacterium bovis DSM 14045: 4 reactions and 4 genes.
The model file names no subsystems; reactions are grouped by the subsystem or pathway that their identifiers have in BiGG, VMH, KEGG or MetaCyc, so a group may be only a fragment of its pathway.

1. DCMP deaminase, EC 3.5.4.12
   DCMP + H+ + H2O <-> DUMP + Ammonium  (cytosol)
   Genes: WP_074715833.1

2. Pyrimidine-nucleoside phosphorylase (cytosine), EC 2.4.2.2
   Cytosine + Alpha-D-Ribose 1-phosphate -> Cytidine + Phosphate  (cytosol)
   Genes: WP_074715358.1

3. ITP:cytidine 5'-phosphotransferase, EC 2.7.1.48
   Cytidine + ITP -> CMP + H+ + IDP  (cytosol)
   Genes: WP_074714980.1

4. Uridine kinase (ITP:Uridine), EC 2.7.1.48
   ITP + Uridine -> H+ + IDP + UMP  (cytosol)
   Genes: WP_074714980.1 or WP_074716889.1

Genes: WP_074715833.1, WP_074714980.1, WP_074715358.1, WP_074716889.1

Subsystem: Pyrimidine metabolism